Glutamate metabolism in an organism or community that the file does not name
Subsystem of iHsaEC21_CLEAN_with_HMPV_VBOF (MSBIDynamics/HMPV-Host-VBOF), a genome-scale metabolic model of an organism or community that the file does not name. It holds 7 reactions and 10 genes.
The model file names no subsystems; reactions are grouped by the subsystem or pathway that their identifiers have in BiGG, VMH, KEGG or MetaCyc, so a group may be only a fragment of its pathway.

1. carbamoyl-phosphate synthase (ammonia) (mitochondria (CBPSam), EC 6.3.4.16, 6.3.5.5
   2 ATP + Bicarbonate + Ammonium => 2 ADP + Phosphate + Carbamoyl phosphate + 2 H+  (CCO-MIT-LUM)
   Genes: CPS1 or CPS1
   Rhea 18029, 18032; KEGG R07641; MetaNetX MNXR96486

2. glutamine synthetase (GLNS), EC 6.3.1.2
   Ammonium + glutamate + ATP => L-glutamine + H+ + ADP + Phosphate  (CCO-CYTOSOL)
   Genes: GLUL or LGSN
   Rhea 16172, 16171; KEGG R00253; MetaNetX MNXR100024

3. glutaminase (mitochondrial) (GLUNm), EC 6.3.5.2, 4.3.3.6, 6.3.5.5, 1.4.7.1, 6.3.5.4, 3.5.1.2, 6.3.4.2, 1.4.1.13, 3.5.1.38
   H2O + L-Glutamine => L-Glutamate + Ammonium  (CCO-MIT-LUM)
   Genes: GLS2 or GLS2 or GLS
   Rhea 15892, 15889; KEGG R00256; MetaNetX MNXR100030

4. 4-aminobutyrate transaminase, reversible (mitochondrial) (ABTArm), EC 2.6.1.19
   4-Aminobutanoate + 2-Oxoglutarate <=> Succinic semialdehyde + L-Glutamate  (CCO-MIT-LUM)
   Genes: ABAT or ABAT
   Rhea 23353, 23352; KEGG R01648; MetaNetX MNXR95186

5. glutamate dehydrogenase (NADP), mitochondrial (GLUDym), EC 1.4.1.13, 1.4.1.3, 1.4.1.4
   H2O + L-Glutamate + NADP+ <=> NADPH + H+ + Ammonium + 2-Oxoglutarate  (CCO-MIT-LUM)
   Genes: GLUD2 or GLUD1
   Rhea 11613, 11614; KEGG R00248; MetaNetX MNXR100086

6. succinate-semialdehyde dehydrogenase (NAD) reversible (mitochondrial) (SSALxm), EC 1.2.1.16, 1.2.1.24
   H2O + Succinic semialdehyde + NAD+ => Succinate + NADH + 2 H+  (CCO-MIT-LUM)
   Genes: ALDH5A1 or ALDH5A1
   Rhea 13218, 13219; KEGG R00713; MetaNetX MNXR104540

7. glutathione oxidoreductase (GTHOm), EC 1.8.1.7
   Oxidized glutathione + H+ + NADPH => 2 Reduced glutathione + NADP+  (CCO-MIT-LUM)
   Genes: GSR
   Rhea 11740, 11743; KEGG R00115; MetaNetX MNXR100098

Genes: ABAT, CPS1, GLUL, LGSN, GLUD2, GLUD1, GLS2, GLS, GSR, ALDH5A1